One subsystem of blankName (kaist-sbml/BtaSBML2964), a genome-scale metabolic model of Homo sapiens: 524 reactions and 69 genes (part 3 of 3).

355. MAR03495, EC 6.2.1.3
   H+ + NADPH + 3-oxo-docosa-cis,cis,cis-10,13,16-trienoyl-CoA ⇌ NADP+ + 3(S)-hydroxy-10,13,16-all-cis-docosatrienoyl-CoA  (endoplasmic reticulum)
   Genes: ELOVL1
   Evidence: PMID 10970790

356. MAR03496, EC 1.3.1.70
   3(S)-hydroxy-10,13,16-all-cis-docosatrienoyl-CoA ⇌ H2O + trans,cis,cis,cis-2,10,13,16-docosatetraenoyl-CoA  (endoplasmic reticulum)
   Genes: ELOVL1
   Evidence: PMID 10970790

357. MAR03497, EC 2.3.1.16
   H+ + NADPH + trans,cis,cis,cis-2,10,13,16-docosatetraenoyl-CoA ⇌ 10,13,16-docosatrienoyl-CoA + NADP+  (endoplasmic reticulum)
   Genes: ELOVL1
   Evidence: PMID 10970790

358. MAR03399, EC 3.3.2.9
   (6Z,9Z,12Z,15Z)-octadecatetraenoyl-CoA + H+ + malonyl-CoA → CO2 + CoA + 3-keto-eicosa-8,11,14,17-all-cis-tetraenoyl-CoA  (endoplasmic reticulum)
   Genes: ELOVL5 or ELOVL1 or ELOVL6 or ELOVL2
   Evidence: PMID 10970790

359. MAR03401, EC 3.1.3.59
   H+ + NADPH + 3-keto-eicosa-8,11,14,17-all-cis-tetraenoyl-CoA ⇌ NADP+ + 3(S)-hydroxy-all-cis-8,11,14,17-eicosatetraenoyl-CoA  (endoplasmic reticulum)
   Genes: ELOVL1
   Evidence: PMID 10970790

360. MAR03402
   3(S)-hydroxy-all-cis-8,11,14,17-eicosatetraenoyl-CoA ⇌ H2O + eicosa-(2E,8Z,11Z,14Z,17Z)-pentaenoyl-CoA  (endoplasmic reticulum)
   Genes: ELOVL1
   Evidence: PMID 10970790

361. MAR03395
   H+ + NADPH + eicosa-(2E,8Z,11Z,14Z,17Z)-pentaenoyl-CoA ⇌ (8Z,11Z,14Z,17Z)-eicosatetraenoyl-CoA + NADP+  (endoplasmic reticulum)
   Genes: ELOVL1
   Evidence: PMID 10970790

362. MAR03500
   (8Z,11Z,14Z,17Z)-eicosatetraenoyl-CoA + H+ + malonyl-CoA → CO2 + CoA + 3-oxo-docosa-10,13,16,19-all-cis-tetraenoyl-CoA  (endoplasmic reticulum)
   Genes: ELOVL5 or ELOVL1 or ELOVL6 or ELOVL2
   Evidence: PMID 10970790

363. MAR03502, EC 6.2.1.3
   H+ + NADPH + 3-oxo-docosa-10,13,16,19-all-cis-tetraenoyl-CoA ⇌ NADP+ + 3(S)-hydroxy-docosa-10,13,16,19-all-cis-tetraenoyl-CoA  (endoplasmic reticulum)
   Genes: ELOVL1
   Evidence: PMID 10970790

364. MAR03504
   3(S)-hydroxy-docosa-10,13,16,19-all-cis-tetraenoyl-CoA ⇌ H2O + trans,cis,cis,cis,cis-2,10,13,16,19-docosapentaenoyl-CoA  (endoplasmic reticulum)
   Genes: ELOVL1
   Evidence: PMID 10970790

365. MAR03499, EC 1.1.1.35
   H+ + NADPH + trans,cis,cis,cis,cis-2,10,13,16,19-docosapentaenoyl-CoA ⇌ 10,13,16,19-docosatetraenoyl-CoA + NADP+  (endoplasmic reticulum)
   Genes: ELOVL1
   Evidence: PMID 10970790

366. MAR03516
   10,13,16,19-docosatetraenoyl-CoA + H+ + malonyl-CoA → CO2 + CoA + 3-oxo-tetracosa-12,15,18,21-all-cis-tetraenoyl-CoA  (endoplasmic reticulum)
   Genes: ELOVL5 or ELOVL1 or ELOVL6 or ELOVL2
   Evidence: PMID 10970790

367. MAR03518
   H+ + NADPH + 3-oxo-tetracosa-12,15,18,21-all-cis-tetraenoyl-CoA ⇌ NADP+ + 3(S)-hydroxy-tetracosa-12,15,18,21-all-cis-tetraenoyl-CoA  (endoplasmic reticulum)
   Genes: ELOVL1
   Evidence: PMID 10970790

368. MAR03474, EC 6.2.1.3
   H+ + NADPH + 3-oxo-tetracosa-9,12,15,18-all-cis-tetraenoyl-CoA ⇌ NADP+ + 3(S)-hydroxy-tetracosa-12,15,18,21-all-cis-tetraenoyl-CoA  (endoplasmic reticulum)
   Genes: ELOVL1
   Evidence: PMID 10970790

369. MAR03479
   3(S)-hydroxy-tetracosa-12,15,18,21-all-cis-tetraenoyl-CoA ⇌ H2O + 2-trans-9,12,15,18-all-cis-tetracosapentaenoyl-CoA  (endoplasmic reticulum)
   Genes: ELOVL1
   Evidence: PMID 10970790

370. MAR03442
   H+ + NADPH + 2-trans-9,12,15,18-all-cis-tetracosapentaenoyl-CoA ⇌ NADP+ + Tetracosa-9,12,15,18-All-Cis-Tetraenoyl Coenzyme A  (endoplasmic reticulum)
   Genes: ELOVL1
   Evidence: PMID 10970790

371. MAR03535
   3(S)-hydroxy-tetracosa-12,15,18,21-all-cis-tetraenoyl-CoA ⇌ H2O + trans,cis,cis,cis,cis-2,12,15,18,21-tetracosapentaenoyl-CoA  (endoplasmic reticulum)
   Genes: ELOVL1
   Evidence: PMID 10970790

372. MAR03507
   H+ + NADPH + trans,cis,cis,cis,cis-2,12,15,18,21-tetracosapentaenoyl-CoA ⇌ 12,15,18,21-tetracosatetraenoyl-CoA + NADP+  (endoplasmic reticulum)
   Genes: ELOVL1
   Evidence: PMID 10970790

373. MAR03404, EC 1.2.1.48
   (5Z,8Z,11Z,14Z,17Z)-eicosapentaenoyl-CoA + H+ + malonyl-CoA → CO2 + CoA + 3-oxo-docosa-7,10,13,16,19-all-cis-pentaenoyl-CoA  (endoplasmic reticulum)
   Genes: ELOVL5 or ELOVL1 or ELOVL6 or ELOVL2
   Evidence: PMID 10970790

374. MAR03405, EC 6.2.1.24
   H+ + NADPH + 3-oxo-docosa-7,10,13,16,19-all-cis-pentaenoyl-CoA ⇌ NADP+ + 3(S)-hydroxy-docosa-7,10,13,16,19-all-cis-pentaenoyl-CoA  (endoplasmic reticulum)
   Genes: ELOVL1
   Evidence: PMID 10970790

375. MAR03410, EC 1.2.1.48
   3(S)-hydroxy-docosa-7,10,13,16,19-all-cis-pentaenoyl-CoA ⇌ H2O + 2-trans-7,10,13,16,19-all-cis-docosahexaenoyl-CoA  (endoplasmic reticulum)
   Genes: ELOVL1
   Evidence: PMID 10970790

376. MAR03403, EC 1.14.11.18
   H+ + NADPH + 2-trans-7,10,13,16,19-all-cis-docosahexaenoyl-CoA ⇌ (7Z,10Z,13Z,16Z,19Z)-docosapentaenoyl-CoA + NADP+  (endoplasmic reticulum)
   Genes: ELOVL1
   Evidence: PMID 10970790

377. MAR03415, EC 1.1.1.35
   (7Z,10Z,13Z,16Z,19Z)-docosapentaenoyl-CoA + H+ + malonyl-CoA → CO2 + CoA + 3-oxo-all-cis-6,9,12,15,18-tetracosapentaenoyl-CoA  (endoplasmic reticulum)
   Genes: ELOVL5 or ELOVL1 or ELOVL6 or ELOVL2
   Evidence: PMID 10970790

378. MAR03417, EC 1.3.3.6
   H+ + NADPH + 3-oxo-all-cis-6,9,12,15,18-tetracosapentaenoyl-CoA ⇌ NADP+ + 3(S)-hydroxy-tetracosa-9,12,15,18,21-all-cis-pentaenoyl-CoA  (endoplasmic reticulum)
   Genes: ELOVL1
   Evidence: PMID 10970790

379. MAR03418, EC 4.2.1.17
   3(S)-hydroxy-tetracosa-9,12,15,18,21-all-cis-pentaenoyl-CoA ⇌ H2O + 2-trans-9,12,15,18,21-all-cis-tetracosahexaenoyl-CoA  (endoplasmic reticulum)
   Genes: ELOVL1
   Evidence: PMID 10970790

380. MAR03412
   H+ + NADPH + 2-trans-9,12,15,18,21-all-cis-tetracosahexaenoyl-CoA ⇌ NADP+ + Tetracosa-9,12,15,18,21-All-Cis-Pentaenoyl Coenzyme A  (endoplasmic reticulum)
   Genes: ELOVL1
   Evidence: PMID 10970790

381. MAR03437
   (4Z,7Z,10Z,13Z,16Z,19Z)-docosahexaenoyl-CoA + 3 H+ + NADPH ⇌ (7Z,10Z,13Z,16Z)-docosatetraenoyl-CoA + NADP+  (cytosol)
   Evidence: PMID 10970790

382. MAR03439
   (7Z,10Z,13Z,16Z)-docosatetraenoyl-CoA + malonyl-CoA → 3-oxo-tetracosa-9,12,15,18,21-all-cis-pentaenoyl-CoA + CO2 + CoA + H+  (cytosol)
   Genes: ELOVL5 or ELOVL4 or ELOVL6 or ELOVL2
   Evidence: PMID 10970790

383. MAR03438
   (4Z,7Z,10Z,13Z,16Z,19Z)-docosahexaenoyl-CoA + 3 H+ + NADPH ⇌ (7Z,10Z,13Z,16Z)-docosatetraenoyl-CoA + NADP+  (endoplasmic reticulum)
   Genes: ELOVL1
   Evidence: PMID 10970790

384. MAR03440, EC 1.1.1.50
   (7Z,10Z,13Z,16Z)-docosatetraenoyl-CoA + malonyl-CoA → CO2 + CoA + H+ + 3-oxo-all-cis-6,9,12,15,18-tetracosapentaenoyl-CoA  (endoplasmic reticulum)
   Genes: ELOVL5 or ELOVL1 or ELOVL6 or ELOVL2
   Evidence: PMID 10970790

385. MAR03441
   2-trans-9,12,15,18-all-cis-tetracosapentaenoyl-CoA + H+ + NADPH ⇌ NADP+ + Tetracosa-9,12,15,18-All-Cis-Tetraenoyl Coenzyme A  (cytosol)
   Evidence: PMID 10970790

386. MAR03443, EC 1.1.1.145
   arachidonyl-CoA + H+ + malonyl-CoA → CO2 + CoA + 3-oxo-docosa-7,10,13,16-all-cis-tetraenoyl-CoA  (endoplasmic reticulum)
   Genes: ELOVL5 or ELOVL1 or ELOVL6 or ELOVL2
   Evidence: PMID 10970790

387. MAR03451
   H+ + NADPH + 3-oxo-docosa-7,10,13,16-all-cis-tetraenoyl-CoA ⇌ NADP+ + 3(S)-hydroxy-docosa-7,10,13,16-all-cis-tetraenoyl-CoA  (endoplasmic reticulum)
   Genes: ELOVL1
   Evidence: PMID 10970790

388. MAR03465
   3(S)-hydroxy-docosa-7,10,13,16-all-cis-tetraenoyl-CoA ⇌ H2O + (2E,7Z,10Z,13Z,16Z)-docosapentaenoyl-CoA  (endoplasmic reticulum)
   Genes: ELOVL1
   Evidence: PMID 10970790

389. MAR03485
   H+ + linoleoyl-CoA + malonyl-CoA → CO2 + CoA + 3-oxoeicosa-cis,cis-11,14-dienoyl-CoA  (endoplasmic reticulum)
   Genes: ELOVL5 or ELOVL1 or ELOVL6 or ELOVL2
   Evidence: PMID 10970790

390. MAR03487
   H+ + NADPH + 3-oxoeicosa-cis,cis-11,14-dienoyl-CoA ⇌ NADP+ + (3S)-hydroxy-eicosa-cis,cis-11,14-dienoyl-CoA  (endoplasmic reticulum)
   Genes: ELOVL1
   Evidence: PMID 10970790

391. MAR03490
   (3S)-hydroxy-eicosa-cis,cis-11,14-dienoyl-CoA ⇌ H2O + trans,cis,cis-2,11,14-eicosatrienoyl-CoA  (endoplasmic reticulum)
   Genes: ELOVL1
   Evidence: PMID 10970790

392. MAR03492
   H+ + NADPH + trans,cis,cis-2,11,14-eicosatrienoyl-CoA ⇌ (11Z,14Z)-eicosadienoyl-CoA + NADP+  (endoplasmic reticulum)
   Genes: ELOVL1
   Evidence: PMID 10970790

393. Enoyl Coenzyme A Hydratase, EC 4.2.1.17
   3alpha,7alpha,12alpha-trihydroxy-5beta-cholest-24-enoyl-CoA + H2O ⇌ 24(R),25(R)-Varanoyl Coenzyme A  (mitochondria)
   Genes: HADHA or EHHADH or ECHS1 or HADHB
   Evidence: PMID 10709654

394. 3-Hydroxyacyl Coenzyme A Dehydrogenase, EC 1.1.1.35
   NAD+ + 24(R),25(R)-Varanoyl Coenzyme A ⇌ H+ + NADH + 24-Oxo-25(R)-Trihydroxycoprostanoyl Coenzyme A  (mitochondria)
   Genes: HSD17B10 or EHHADH or HSD17B4 or HADH
   Evidence: PMID 10709654

395. Enoyl Coenzyme A Hydratase, EC 4.2.1.17
   3alpha,7alpha,12alpha-trihydroxy-5beta-cholest-24-enoyl-CoA + H2O ⇌ 24(R),25(R)-Varanoyl Coenzyme A  (peroxisome)
   Genes: EHHADH
   Evidence: PMID 10709654

396. 3-Hydroxyacyl Coenzyme A Dehydrogenase, EC 1.1.1.35
   NAD+ + 24(R),25(R)-Varanoyl Coenzyme A ⇌ H+ + NADH + 24-Oxo-25(R)-Trihydroxycoprostanoyl Coenzyme A  (peroxisome)
   Genes: EHHADH or HSD17B4
   Evidence: PMID 10709654

397. 3-Hydroxyacyl Coenzyme A Dehydrogenase, EC 1.1.1.35
   NAD+ + 24(R),25(R)-Varanoyl Coenzyme A ⇌ H+ + NADH + 24-Oxo-25(R)-Trihydroxycoprostanoyl Coenzyme A  (cytosol)
   Evidence: PMID 10709654

398. Acyl Coenzyme A Oxidase, EC 1.3.3.6
   O2 + Cis-6-Dodecenoyl Coenzyme A → H2O2 + trans,cis-lauro-2,6-dienoyl-CoA  (peroxisome)
   Genes: ACOX3 or ACOX1 or ACOX2
   Evidence: PMID 11356164, 7775433

399. 3-Hydroxyacyl Coenzyme A Dehydrogenase, EC 1.1.1.35
   H+ + NADPH + 2-trans-4-cis-decadienoyl-CoA ⇌ NADP+ + trans-3-decenoyl-CoA  (cytosol)
   Genes: HSD17B10
   Evidence: PMID 11356164, 7775433

400. Transport of 2-Methylcrotonoyl Coenzyme A into Cytosol
   tiglyl-CoA [mitochondria] ⇌ tiglyl-CoA [cytosol]
   Genes: DBI
   Evidence: PMID 20511713, 11859412, 16908521, 8001684

401. Transport of (R)-3-Hydroxybutanoyl Coenzyme A into Cytosol
   (R)-3-hydroxybutanoyl-CoA [mitochondria] ⇌ (R)-3-hydroxybutanoyl-CoA [cytosol]
   Genes: DBI
   Evidence: PMID 20511713, 11859412, 16908521, 8001684

402. Transport of Butyryl Carnitine into the Extra Cellular Space, EC 1.1.1.62
   O-butanoylcarnitine [cytosol] → O-butanoylcarnitine [extracellular]
   Evidence: PMID 19720082

403. Transport of Octanoyl Carnitine into the Extra Cellular Space
   L-octanoylcarnitine [cytosol] → L-octanoylcarnitine [extracellular]
   Evidence: PMID 19720082

404. Transport of Decanoate (N-C10:0) into the E.R. by Diffusion
   decanoic acid [cytosol] ⇌ decanoic acid [endoplasmic reticulum]
   Evidence: PMID 20086080, 16829065, 19801636, 10446294

405. Fatty Acid Omega Oxidation (Mc10->W-Ohmc10), Endoplasmatic Reticulum
   H+ + NADPH + O2 + decanoic acid → H2O + NADP+ + W-Hydroxydecanoicacid  (endoplasmic reticulum)
   Genes: CYP4F2 and CYP4F3
   Evidence: PMID 8596483

406. Transport of W-Hydroxydecanoic Acid by Diffusion
   W-Hydroxydecanoicacid [endoplasmic reticulum] ⇌ W-Hydroxydecanoicacid [cytosol]
   Evidence: PMID 10331655, 11478366

407. Fatty Acid Omega Oxidation (W-Ohmc10->Dc10)
   H2O + 2 NAD+ + W-Hydroxydecanoicacid → 3 H+ + 2 NADH + Sebacicacid  (cytosol)
   Genes: ALDH3A2 and ADH5

408. Activation of Sebacic Acidd
   ATP + CoA + Sebacicacid → AMP + PPi + Sebacoyl Coenzyme A  (cytosol)
   Evidence: PMID 16103133

409. Transport of Sebacic Acid into Cytosol (Diffusion)
   Sebacicacid [peroxisome] ⇌ Sebacicacid [cytosol]
   Evidence: PMID 20086080, 16829065, 19801636, 10446294

410. Absorption Or Uptake of 13-Docosenoic Acid into Cells
   ATP [cytosol] + cis-erucic acid [extracellular] + CoA [cytosol] → AMP [cytosol] + PPi [cytosol] + 13-Docosenoyl Coenzyme A [cytosol]
   Genes: SLC27A5 or SLC27A6 or SLC27A1 or SLC27A2 or SLC27A3 or SLC27A4
   Evidence: PMID 16868315, 17901542, 16357361, 17495600

411. Transport of Docosanoic Acid by Diffusion
   behenic acid [cytosol] ⇌ behenic acid [endoplasmic reticulum]
   Evidence: PMID 10331655, 11478365

412. Fatty Acid Omega Oxidation by Hydroxylases (C22->C22Dc), Endoplasmatic Reticulum
   behenic acid + 2 H+ + 3 NADPH + 3 O2 → 4 H2O + 3 NADP+ + Docosanedioicacid  (endoplasmic reticulum)
   Genes: CYP4F2 and CYP4F3
   Evidence: PMID 15716582, 19783438

413. Transport of Docosanedioic Acid by Diffusion
   Docosanedioicacid [endoplasmic reticulum] ⇌ Docosanedioicacid [cytosol]
   Evidence: PMID 10331655, 11478366

414. Excretion of Docosanedioic Acid
   Docosanedioicacid [cytosol] ⇌ Docosanedioicacid [extracellular]
   Evidence: PMID 15716582

415. Fatty Acid Omega Oxidation (C22->W-Ohc22), Endoplasmatic Reticulum
   behenic acid + NADPH + O2 → H2O + NADP+ + W-Hydroxydocosanoicacid  (endoplasmic reticulum)
   Genes: CYP4F2 and CYP4F3
   Evidence: PMID 15716582, 19783438

416. Transport of W-Hydroxydocosanoic Acid by Diffusion
   W-Hydroxydocosanoicacid [endoplasmic reticulum] ⇌ W-Hydroxydocosanoicacid [cytosol]
   Evidence: PMID 10331655, 11478366

417. Fatty Acid Omega Oxidation (W-Ohc22->C22Dc)
   H2O + 2 NAD+ + W-Hydroxydocosanoicacid → 2 H+ + 2 NADH + Docosanedioicacid  (cytosol)
   Genes: ALDH3A2 and ADH5
   Evidence: PMID 15716582

418. Fatty Acid Beta Oxidation (C10:1->C8:0), Peroxisomal
   (2E)-decenoyl-CoA + CoA + H2O + NAD+ → acetyl-CoA + H+ + NADH + octanoyl-CoA  (peroxisome)
   Genes: ACAA1 and EHHADH and HSD17B4
   Evidence: PMID 20558530

419. Fatty Acid Beta Xoidation (C12:1->C10), Peroxisomal
   (2E)-dodecenoyl-CoA + CoA + H2O + NAD+ → acetyl-CoA + decanoyl-CoA + H+ + NADH  (peroxisome)
   Genes: ACAA1 and EHHADH and HSD17B4
   Evidence: PMID 10709653, 11296696, 11330072, 16766224

420. Fatty Acid Alpha Oxidation (2-Hydroxyphytanoyl Coenzyme A) (NADP), Peroxisomal
   2-hydroxyphytanoyl-CoA + H2O + NADP+ → formyl-CoA + 2 H+ + NADPH + pristanic acid  (peroxisome)
   Genes: ALDH3A2 and HACL1
   Evidence: PMID 11356164, 8144536

421. Fatty Acid Alpha Oxidation (2-Hydroxyphytanoyl Coenzyme A) (NAD), Peroxisomal
   2-hydroxyphytanoyl-CoA + H2O + NAD+ → formyl-CoA + 2 H+ + NADH + pristanic acid  (peroxisome)
   Genes: ALDH3A2 and HACL1
   Evidence: PMID 11591435

422. Fatty Acid Omega Oxidation (C16->W-Ohc16), Endoplasmatic Reticulum
   H+ + NADPH + O2 + palmitate → H2O + NADP+ + 16-hydroxyhexadecanoic acid  (endoplasmic reticulum)
   Genes: CYP4F2 and CYP4F3
   Evidence: PMID 4703570, 9827430, 15060085

423. Transport of W-Hydroxypalmitic Acid by Diffusion
   16-hydroxyhexadecanoic acid [endoplasmic reticulum] ⇌ 16-hydroxyhexadecanoic acid [cytosol]
   Evidence: PMID 10331655, 11478366

424. Fatty Acid Omega Oxidation (W-Ohc16->C16Dc)
   16-hydroxyhexadecanoic acid + H2O + 2 NAD+ → 3 H+ + 2 NADH + Hexadecanediocacid  (cytosol)
   Genes: ALDH3A2 and ADH5
   Evidence: PMID 15060085, 4062873

425. Transport of Hexadecanedioc Acid by Diffusion
   Hexadecanediocacid [cytosol] ⇌ Hexadecanediocacid [endoplasmic reticulum]
   Evidence: PMID 10331655, 11478366

426. Fatty Acid Activation (C16Dc), Endoplasmatic Reticulum
   ATP + CoA + Hexadecanediocacid → AMP + PPi + Hexadecanedioyl Coenzyme A  (endoplasmic reticulum)
   Genes: ACSL5
   Evidence: PMID 15060085, 4062873

427. Transport of Hexadecanedioyl Coa
   Hexadecanedioyl Coenzyme A [endoplasmic reticulum] ⇌ Hexadecanedioyl Coenzyme A [cytosol]
   Genes: DBI
   Evidence: PMID 20511713, 11859412, 16908521, 8001684

428. Transport of Hexadecanedioyl Coa
   Hexadecanedioyl Coenzyme A [endoplasmic reticulum] → Hexadecanedioyl Coenzyme A [peroxisome]
   Genes: DBI
   Evidence: PMID 20511713, 11859412, 16908521, 8001684

429. Fatty Acid Beta Oxidation (C16Dc->C14Dc), Peroxisomal
   CoA + H2O + NAD+ + O2 + Hexadecanedioyl Coenzyme A → acetyl-CoA + H+ + H2O2 + NADH + Tetradecanedioyl Coenzyme A  (peroxisome)
   Genes: ACAA1 and EHHADH and HSD17B4 and ACOX1
   Evidence: PMID 15060085, 9827430

430. Fatty Acid Beta Oxidation (C14Dc->C12Dc), Peroxisomal
   CoA + H2O + NAD+ + O2 + Tetradecanedioyl Coenzyme A → acetyl-CoA + H+ + H2O2 + NADH + Dodecanedioyl Coenzyme A  (peroxisome)
   Genes: ACAA1 and EHHADH and HSD17B4 and ACOX1
   Evidence: PMID 15060085, 9827430, 12651823

431. Thioesterification of Dodecanedioyl Coenzyme A for Release into Cytosol
   H2O + Dodecanedioyl Coenzyme A → CoA + H+ + Dodecanedioic Acid  (peroxisome)
   Genes: ACOT8
   Evidence: PMID 15007068, 18538142, 16141203

432. Transport of Dodecanedioic Acid by Diffusion
   Dodecanedioic Acid [peroxisome] ⇌ Dodecanedioic Acid [cytosol]
   Evidence: PMID 20086080, 16829065, 19801636, 10446294

433. Activation of Dodecanedioic Acid
   ATP + CoA + Dodecanedioic Acid → AMP + PPi + Dodecanedioyl Coenzyme A  (cytosol)
   Evidence: PMID 16103133

434. Fatty Acid Beta Oxidation (C12Dc->C10Dc), Peroxisomal
   CoA + H2O + NAD+ + O2 + Dodecanedioyl Coenzyme A → acetyl-CoA + H+ + H2O2 + NADH + Sebacoyl Coenzyme A  (peroxisome)
   Genes: ACAA1 and EHHADH and HSD17B4 and ACOX1
   Evidence: PMID 15060085, 9827430, 20543534

435. Fatty Acid Beta Oxidation (C10Dc->C8Dc)
   CoA + H2O + NAD+ + O2 + Sebacoyl Coenzyme A → acetyl-CoA + H+ + H2O2 + NADH + Suberyl Coenzyme A  (peroxisome)
   Genes: ACAA1 and EHHADH and HSD17B4 and ACOX1
   Evidence: PMID 15060085, 9827430

436. Fatty Acid Beta Oxidation (C8Dc->C6Dc), Peroxisomal
   CoA + H2O + NAD+ + O2 + Suberyl Coenzyme A → acetyl-CoA + H+ + H2O2 + NADH + Adipoyl Coenzyme A  (peroxisome)
   Genes: ACAA1 and EHHADH and HSD17B4 and ACOX1
   Evidence: PMID 15060085, 9827430

437. Production of Adipoyl Carnitine
   L-carnitine + Adipoyl Coenzyme A ⇌ CoA + Adipoyl Carnitine  (peroxisome)
   Genes: CROT
   Evidence: PMID 15060085, 18264800, 20560540

438. Thioesterification of Adipoyl Coenzyme A for Release into Cytosol
   H2O + Adipoyl Coenzyme A → CoA + H+ + Adipic Acid  (peroxisome)
   Genes: ACOT8
   Evidence: PMID 15007068, 18538142, 16141203

439. Transport into Cytosol (Diffusion)
   Adipic Acid [peroxisome] ⇌ Adipic Acid [cytosol]
   Evidence: PMID 20086080, 16829065, 19801636, 10446294

440. Activation of Adipic Acid for Formation of Adipoyl Carnitine
   ATP + CoA + Adipic Acid → AMP + PPi + Adipoyl Coenzyme A  (cytosol)
   Evidence: PMID 16103133

441. Fatty Acid Beta Oxidation (C6Dc->C4Dc), Peroxisomal
   CoA + H2O + NAD+ + O2 + Adipoyl Coenzyme A → acetyl-CoA + H+ + H2O2 + NADH + succinyl-CoA  (peroxisome)
   Genes: ACAA1 and EHHADH and HSD17B4 and ACOX1
   Evidence: PMID 15060085, 9827430

442. Production of Succinyl Carnitine
   L-carnitine + succinyl-CoA ⇌ CoA + Succinyl Carnitine  (peroxisome)
   Genes: CROT
   Evidence: PMID 15060085, 18264800, 20560540

443. Thioesterification of Succinyl Coenzyme A for Release into Cytosol
   H2O + succinyl-CoA → CoA + H+ + succinate  (peroxisome)
   Genes: ACOT8 or ACOT4
   Evidence: PMID 15007068, 18538142, 16141203

444. Formation of 3-Hydroxy-Adipoyl Coa, EC 1.3.3.6, 4.2.1.17
   H2O + O2 + Adipoyl Coenzyme A → H2O2 + 3-Hydroxy-Adipoyl Coenzyme A  (peroxisome)
   Genes: (EHHADH and ACOX1) or (ECH1 and ACOX1)
   Evidence: PMID 2739576
   Note: https://www.springer.com/gp/book/9789400957800

445. Formation of 3-Hydroxy-Adipate
   H2O + 3-Hydroxy-Adipoyl Coenzyme A → CoA + H+ + 3-Hydroxy-Adipate  (peroxisome)
   Evidence: PMID 2739576
   Note: https://www.springer.com/gp/book/9789400957800

446. Thioesterification of Suberyl Coenzyme A for Release into Cytosol
   H2O + Suberyl Coenzyme A → CoA + H+ + Suberic Acid  (peroxisome)
   Genes: ACOT8
   Evidence: PMID 15007068, 18538142, 16141203

447. Transport of Suberic Acid into Cytosol (Diffusion)
   Suberic Acid [peroxisome] ⇌ Suberic Acid [cytosol]
   Evidence: PMID 20086080, 16829065, 19801636, 10446294

448. Activation of Suberic Acid for Formation of Suberyl Carnitine
   ATP + CoA + Suberic Acid → AMP + PPi + Suberyl Coenzyme A  (cytosol)
   Evidence: PMID 16103133

449. Production of Suberyl Carnitine
   L-carnitine + Suberyl Coenzyme A ⇌ CoA + Suberyl Carnitine  (peroxisome)
   Genes: CROT
   Evidence: PMID 15060085, 18264800, 20560540

450. Formation of 3-Hydoxy-Suberyl Coa, EC 1.3.3.6, 4.2.1.17
   H2O + O2 + Suberyl Coenzyme A → H2O2 + 3-Hydoxy-Suberyl Coenzyme A  (peroxisome)
   Genes: (EHHADH and ACOX1) or (ECH1 and ACOX1)

451. Formation of 3-Hydoxy-Suberic Acid
   H2O + 3-Hydoxy-Suberyl Coenzyme A → CoA + H+ + 3-Hydoxy-Suberic Acid  (peroxisome)

452. Production of Sebacoyl Carnitine
   L-carnitine + Sebacoyl Coenzyme A ⇌ CoA + Sebacoyl Carnitine  (peroxisome)
   Genes: CROT
   Evidence: PMID 15060085, 18264800, 20560540

453. Thioesterification of Sebacoylcoa for Release into Cytosol
   H2O + Sebacoyl Coenzyme A → CoA + H+ + Sebacicacid  (peroxisome)
   Genes: ACOT8
   Evidence: PMID 15007068, 18538142, 16141203

454. Formation of 3-Hydroxy-Sebacoyl Coa, EC 1.3.3.6, 4.2.1.17
   H2O + O2 + Sebacoyl Coenzyme A → H2O2 + 3-Hydroxy-Sebacoyl Coenzyme A  (peroxisome)
   Genes: (EHHADH and ACOX1) or (ECH1 and ACOX1)
   Evidence: PMID 8295400, 14708889, 1444166

455. Formation of 3-Hydroxy-Sebacic Acid
   H2O + 3-Hydroxy-Sebacoyl Coenzyme A → CoA + H+ + 3-Hydroxy-Sebacic Acid  (peroxisome)
   Evidence: PMID 8295400, 14708889, 1444166

456. Production of Dodecanedioyl Carnitine
   L-carnitine + Dodecanedioyl Coenzyme A ⇌ CoA + Dodecanedioyl Carnitine  (peroxisome)
   Genes: CROT
   Evidence: PMID 15060085, 18264800, 20560540

457. Fatty Acid Beta Oxidation (C17->C15), Mitochondrial
   CoA + FAD + H2O + heptadecanoyl-CoA + NAD+ → acetyl-CoA + FADH2 + H+ + NADH + pentadecanoyl-CoA  (mitochondria)
   Genes: ACADVL and HADHA and HADHB
   Evidence: PMID 18391478

458. Beta Oxidation of Long Chain Fatty Acid (Odd Chain), EC 1.3.99.3
   6 CoA + 6 FAD + 6 H2O + 6 NAD+ + pentadecanoyl-CoA → 6 acetyl-CoA + 6 FADH2 + 6 H+ + 6 NADH + propanoyl-CoA  (mitochondria)
   Genes: ACADM or ACADS
   Evidence: PMID 2565344

459. Fatty Acid Beta Oxidation (C15->C13), Mitochondrial
   CoA + FAD + H2O + NAD+ + pentadecanoyl-CoA → acetyl-CoA + FADH2 + H+ + NADH + tridecanoyl-CoA  (mitochondria)
   Genes: ACADVL and HADHA and HADHB
   Evidence: PMID 18391478

460. Fatty Acid Beta Oxidation (C13->C11), Mitochondrial
   CoA + FAD + H2O + NAD+ + tridecanoyl-CoA → acetyl-CoA + FADH2 + H+ + NADH + undecanoyl-CoA  (mitochondria)
   Genes: ACADVL and HADHA and HADHB
   Evidence: PMID 18391478

461. Fatty Acid Beta Oxidation (C11->C9), Mitochondrial
   CoA + FAD + H2O + NAD+ + undecanoyl-CoA → acetyl-CoA + FADH2 + H+ + NADH + nonanoyl-CoA  (mitochondria)
   Genes: ACADM and ECHS1 and HADH and ACAA2
   Evidence: PMID 18391478

462. Fatty Acid Beta Oxidation (C9->C7), Mitochondrial
   CoA + FAD + H2O + NAD+ + nonanoyl-CoA → acetyl-CoA + FADH2 + H+ + heptanoyl-CoA + NADH  (mitochondria)
   Genes: ACADM and ECHS1 and HADH and ACAA2
   Evidence: PMID 18391478

463. Fatty Acid Beta Oxidation (C7->C5), Mitochondrial
   CoA + FAD + H2O + heptanoyl-CoA + NAD+ → acetyl-CoA + FADH2 + H+ + NADH + pentanoyl-CoA  (mitochondria)
   Genes: ACADM and ECHS1 and HADH and ACAA2
   Evidence: PMID 18391478

464. Fatty Acid Beta Oxidation (C5->C3), Mitochondrial
   CoA + FAD + H2O + NAD+ + pentanoyl-CoA → acetyl-CoA + FADH2 + H+ + NADH + propanoyl-CoA  (mitochondria)
   Genes: ACADS and ECHS1 and HADH and ACAA2
   Evidence: PMID 10200137

465. Fatty Acid Beta Oxidation (C22:5->C22:6), Mitochondrial
   (4Z,7Z,10Z,13Z,16Z)-docosapentaenoyl-CoA + FAD → FADH2 + 2,4,7,10,13,16-Docosahexenoyl Coenzyme A  (mitochondria)
   Genes: ACADVL
   Evidence: PMID 17374501

466. Fatty Acid Beta Oxidation (C22:6->C22:5), Mitochondrial
   H+ + NADPH + 2,4,7,10,13,16-Docosahexenoyl Coenzyme A → NADP+ + 3,7,10,13,16-Docosapentenoyl Coenzyme A  (mitochondria)
   Genes: DECR1
   Evidence: PMID 7818482

467. Isomerization (C22:5), Mitochondrial
   3,7,10,13,16-Docosapentenoyl Coenzyme A → 2,7,10,13,16-Docosapentenoyl Coenzyme A  (mitochondria)
   Genes: ECI1
   Evidence: PMID 15351645

468. Fatty Acid Beta Oxidation (C22:5->C20:4), Mitochondrial
   CoA + H2O + NAD+ + 2,7,10,13,16-Docosapentenoyl Coenzyme A → acetyl-CoA + H+ + NADH + 5,8,11,14-Eicosatetraenoyl Coenzyme A  (mitochondria)
   Genes: HADHA and HADHB
   Evidence: PMID 20195903, 20490924, 17143551

469. Fatty Acid Beta Oxidation (C20:4->C18:4), Mitochondrial
   CoA + FAD + H2O + NAD+ + 5,8,11,14-Eicosatetraenoyl Coenzyme A → acetyl-CoA + FADH2 + H+ + NADH + 3,6,9,12-Octadecatetraenoyl Coenzyme A  (mitochondria)
   Genes: ACADVL and HADHA and HADHB
   Evidence: PMID 20195903, 20490924, 17143551

470. Isomerization of (C18:4), Mitochondrial
   3,6,9,12-Octadecatetraenoyl Coenzyme A → 2,6,9,12-Octadecatetraenoyl Coenzyme A  (mitochondria)
   Genes: ECI1
   Evidence: PMID 15351645

471. Fatty Acid Beta Oxidation (C18:4->C16:3), Mitochondrial
   CoA + H2O + NAD+ + 2,6,9,12-Octadecatetraenoyl Coenzyme A → acetyl-CoA + H+ + NADH + 4,7,10-Hexadecatrienoyl Coenzyme A  (mitochondria)
   Genes: HADHA and HADHB
   Evidence: PMID 20195903, 20490924, 17143551

472. Fatty Acid Beta Oxidation (C22:6->C22:7), Mitochondrial
   (4Z,7Z,10Z,13Z,16Z,19Z)-docosahexaenoyl-CoA + FAD → FADH2 + 2,4,7,10,13,16,19-Docosaheptenoyl Coenzyme A  (mitochondria)
   Genes: ACADVL
   Evidence: PMID 17374501

473. Fatty Acid Beta Oxidation (C22:7->C22:6), Mitochondrial
   H+ + NADPH + 2,4,7,10,13,16,19-Docosaheptenoyl Coenzyme A → NADP+ + 3,7,10,13,16,19-Docosahexenoyl Coenzyme A  (mitochondria)
   Genes: DECR1
   Evidence: PMID 7818482

474. Isomerization (C22:6), Mitochondrial
   3,7,10,13,16,19-Docosahexenoyl Coenzyme A → 2,7,10,13,16,19-Docosahexenoyl Coenzyme A  (mitochondria)
   Genes: ECI1
   Evidence: PMID 15351645

475. Fatty Acid Beta Oxidation (C22:6->C20:5), Mitochondrial
   CoA + H2O + NAD+ + 2,7,10,13,16,19-Docosahexenoyl Coenzyme A → acetyl-CoA + H+ + NADH + 5,8,11,14,17-Eicosapentenoyl Coenzyme A  (mitochondria)
   Genes: ACADVL and HADHA and HADHB
   Evidence: PMID 20195903, 20490924, 17143551

476. Fatty Acid Beta Oxidation (C20:5->C18:5), Mitochondrial
   CoA + FAD + H2O + NAD+ + 5,8,11,14,17-Eicosapentenoyl Coenzyme A → acetyl-CoA + FADH2 + H+ + NADH + 3,6,9,12,15-Octadecapentenoyl Coenzyme A  (mitochondria)
   Genes: ACADVL and HADHA and HADHB
   Evidence: PMID 20195903, 20490924, 17143551

477. Isomerization (C18:5), Mitochondrial
   3,6,9,12,15-Octadecapentenoyl Coenzyme A → 2,6,9,12,15-Octadecapentenoyl Coenzyme A  (mitochondria)
   Genes: ECI1
   Evidence: PMID 15351645

478. Fatty Acid Beta Oxidation (C18:5->C16:4), Mitochondrial
   CoA + H2O + NAD+ + 2,6,9,12,15-Octadecapentenoyl Coenzyme A → acetyl-CoA + H+ + NADH + 4,7,10,13-Hexadecatetraenoyl Coenzyme A  (mitochondria)
   Genes: ACADVL and HADHA and HADHB
   Evidence: PMID 20195903, 20490924, 17143551

479. Hydrolysis of 5, 8, 11, 14, 17-Eicosapentenoylcoa to 5, 8, 11, 14, 17-Eicosapentenoic Acid, EC 3.1.2.2
   H2O + 5,8,11,14,17-Eicosapentenoyl Coenzyme A → CoA + H+ + 5,8,11,14,17-Eicosapentenoic Acid  (mitochondria)
   Genes: ACOT7 or ACOT8 or ACOT13 or ACOT2
   Evidence: PMID 11755680

480. Fatty Acid Beta Oxidation (C24:1->C22:1), Peroxisomal
   (15Z)-tetracosenoyl-CoA + CoA + H2O + NAD+ + O2 → acetyl-CoA + H+ + H2O2 + NADH + 13-Docosenoyl Coenzyme A  (peroxisome)
   Genes: ACAA1 and EHHADH and HSD17B4 and ACOX1
   Evidence: PMID 20626744

481. Fatty Acid Beta Oxidation (C22:1->C20:1), Peroxisomal
   CoA + H2O + NAD+ + O2 + 13-Docosenoyl Coenzyme A → acetyl-CoA + H+ + H2O2 + NADH + 11-Eicosenoyl Coenzyme A  (peroxisome)
   Genes: ACAA1 and EHHADH and HSD17B4 and ACOX1
   Evidence: PMID 20626744

482. Fatty Acid Beta Xoidation (C20:1->C18:1), Peroxisomal
   CoA + H2O + NAD+ + O2 + 11-Eicosenoyl Coenzyme A → acetyl-CoA + H+ + H2O2 + NADH + 9-Octadecenoyl Coenzyme A  (peroxisome)
   Genes: ACAA1 and EHHADH and HSD17B4 and ACOX1
   Evidence: PMID 20626744, 3821403

483. Fatty Acid Beta Xoidation (C18:1->C16:1), Peroxisomal
   CoA + H2O + NAD+ + O2 + 9-Octadecenoyl Coenzyme A → 7-hexadecenoyl-CoA + acetyl-CoA + H+ + H2O2 + NADH  (peroxisome)
   Genes: ACAA1 and EHHADH and HSD17B4 and ACOX1
   Evidence: PMID 10709653, 11296696, 11330072, 16766224, 3821403

484. Fatty Acid Beta Xoidation (C16:1->C14:1), Peroxisomal
   7-hexadecenoyl-CoA + CoA + H2O + NAD+ + O2 → 5-tetradecenoyl-CoA + acetyl-CoA + H+ + H2O2 + NADH  (peroxisome)
   Genes: ACAA1 and EHHADH and HSD17B4 and ACOX1
   Evidence: PMID 10709653, 11296696, 11330072, 16766224

485. Fatty Acid Beta Xoidation (C14:1->C12:1), Peroxisomal
   5-tetradecenoyl-CoA + CoA + H2O + NAD+ + O2 → (3Z)-dodecenoyl-CoA + acetyl-CoA + H+ + H2O2 + NADH  (peroxisome)
   Genes: ACAA1 and EHHADH and HSD17B4 and ACOX1
   Evidence: PMID 10709653, 11296696, 11330072, 16766224

486. Fatty Acid Beta Oxidation (C5->C5Oh), Mitochondrial
   3-methylcrotonyl-CoA + H2O → 3-Hydroxyisovaleryl Coenzyme A  (mitochondria)
   Evidence: PMID 8582058

487. Transport of 3-Hydroxyisovalerylcoa from Mitochondria into the Cytosol
   3-Hydroxyisovaleryl Coenzyme A [mitochondria] ⇌ 3-Hydroxyisovaleryl Coenzyme A [cytosol]
   Genes: DBI
   Evidence: PMID 20511713, 11859412, 16908521, 8001684

488. Fatty Acid Beta Oxidation (C9Br->C7Br), Mitochondrial
   CoA + FAD + H2O + NAD+ + 4,8-Dimethylnonanoyl Coenzyme A → acetyl-CoA + FADH2 + H+ + NADH + 2,6-Dimethyl Heptanoyl Coenzyme A  (mitochondria)
   Evidence: PMID 9469587, 9714723, 11591435

489. Fatty Acid Beta Oxidation Trans (C18:2->C16:2), Mitochondrial
   (6Z,9Z)-octadecadienoyl-CoA + CoA + FAD + H2O + NAD+ → acetyl-CoA + FADH2 + H+ + NADH + Trans7,10-Hexadecadienoyl Coenzyme A  (mitochondria)
   Genes: ACADVL and HADHA and HADHB
   Evidence: PMID 20195903, 20490924, 17143551

490. Fatty Acid Beta Oxidation (C16:2->C16:2Oh), Mitochondrial
   FAD + H2O + Trans7,10-Hexadecadienoyl Coenzyme A → FADH2 + 3-Hydroxy Trans7,10-Hexadecadienoyl Coenzyme A  (mitochondria)
   Genes: ACADVL and HADHA
   Evidence: PMID 21281499

491. Transport of 3-Hydroxy Trans7, 10-Hexadecadienoylcoa from Mitochondria into Cytosol
   3-Hydroxy Trans7,10-Hexadecadienoyl Coenzyme A [mitochondria] ⇌ 3-Hydroxy Trans7,10-Hexadecadienoyl Coenzyme A [cytosol]
   Genes: DBI
   Evidence: PMID 20511713, 11859412, 16908521, 8001684

492. Fatty Acid Beta Oxidation Trans (C16:2->C14:2), Mitochondrial
   CoA + FAD + H2O + NAD+ + Trans7,10-Hexadecadienoyl Coenzyme A → acetyl-CoA + FADH2 + H+ + NADH + Trans5,8Tetradecadienoyl Coenzyme A  (mitochondria)
   Genes: ACADVL and HADHA and HADHB
   Evidence: PMID 20195903, 20490924, 17143551

493. Fatty Acid Beta Oxidation (C14:2->C14:2Oh), Mitochondrial
   FAD + H2O + Trans5,8Tetradecadienoyl Coenzyme A → FADH2 + 3-Hydroxy Trans5,8Tetradecadienoyl Coenzyme A  (mitochondria)
   Genes: ACADVL and HADHA
   Evidence: PMID 21281499

494. Transport of 3-Hydroxytetradeca Dienoyl Coenzyme A from Mitochondria into Cytosol
   3-Hydroxy Trans5,8Tetradecadienoyl Coenzyme A [mitochondria] ⇌ 3-Hydroxy Trans5,8Tetradecadienoyl Coenzyme A [cytosol]
   Genes: DBI
   Evidence: PMID 20511713, 11859412, 16908521, 8001684

495. Fatty Acid Beta Oxidation Trans (C14:2->C12:2), Mitochondrial
   CoA + FAD + H2O + NAD+ + Trans5,8Tetradecadienoyl Coenzyme A → acetyl-CoA + FADH2 + H+ + NADH + Trans3,6Dodecadienoyl Coenzyme A  (mitochondria)
   Genes: ACADVL and HADHA and HADHB
   Evidence: PMID 20195903, 20490924, 17143551

496. Isomerization Trans (C12:2), Mitochondrial
   Trans3,6Dodecadienoyl Coenzyme A → Trans2,6Dodecadienoyl Coenzyme A  (mitochondria)
   Genes: ECI1
   Evidence: PMID 15351645

497. Fatty Acid Beta Oxidation Trans (C12:2->C10:1), Mitochondrial
   CoA + H2O + NAD+ + Trans2,6Dodecadienoyl Coenzyme A → acetyl-CoA + H+ + NADH + Trans4Decenoyl Coenzyme A  (mitochondria)
   Genes: ECHS1 and HADH and ACAA2
   Evidence: PMID 20195903, 20490924, 17143551

498. Fatty Acid Beta Oxidation Trans (C10:1->C10:2), Mitochondrial
   FAD + Trans4Decenoyl Coenzyme A → FADH2 + Cis2Trans4Decadienoyl Coenzyme A  (mitochondria)
   Genes: ACADM
   Evidence: PMID 15337167

499. Fatty Acid Beta Oxidation Trans (C10:2->C10:1), Mitochondrial
   H+ + NADPH + Cis2Trans4Decadienoyl Coenzyme A → NADP+ + trans-3-decenoyl-CoA  (mitochondria)
   Genes: DECR1
   Evidence: PMID 7818482

500. Hydrolysis of Trans7, 10-Hexadecadienoylcoa to 7Z, 10Z-Hexadecadienoic Acid, EC 3.1.2.2
   H2O + Trans7,10-Hexadecadienoyl Coenzyme A → CoA + H+ + 7Z,10Z-Hexadecadienoic Acid  (mitochondria)
   Genes: ACOT7 or ACOT8 or ACOT13 or ACOT2
   Evidence: PMID 11755680

501. Transport of Glutaryl Coenzyme A from Mitochondria into Cytosol
   glutaryl-CoA [mitochondria] ⇌ glutaryl-CoA [cytosol]
   Genes: DBI
   Evidence: PMID 20511713, 11859412, 16908521, 8001684

502. Transport of Isovaleryl Coenzyme A from Mitochondria into Cytosol
   isovaleryl-CoA [mitochondria] → isovaleryl-CoA [cytosol]
   Genes: DBI
   Evidence: PMID 20511713, 11859412, 16908521, 8001684

503. Uptake of Vaccenic Acid
   ATP [cytosol] + cis-vaccenic acid [extracellular] + CoA [cytosol] → AMP [cytosol] + PPi [cytosol] + 11-Octadecenoyl Coenzyme A [cytosol]
   Genes: SLC27A5 or SLC27A6 or SLC27A1 or SLC27A2 or SLC27A3 or SLC27A4
   Evidence: PMID 16868315, 17901542, 16357361, 17495600

504. Activation of Succinate
   ATP + CoA + succinate → AMP + PPi + succinyl-CoA  (cytosol)
   Evidence: PMID 16103133

505. Transport of Myristoyl Carnitine into Extra Cellular Space
   tetradecenoylcarnitine(5) [cytosol] → tetradecenoylcarnitine(5) [extracellular]
   Evidence: PMID 19720082

506. Acylcoa Hydrolase, Cis, Cis-11, 14-Eicosadienoyl Coenzyme A, EC 3.1.2.2
   (11Z,14Z)-eicosadienoyl-CoA + H2O → CoA + H+ + Cis,Cis-11,14-Eicosadienoic Acid  (cytosol)

507. Acylcoa Hydrolase, Cytosolic, EC 3.1.2.2
   H2O + hexanoyl-CoA ⇌ CoA + H+ + Hexanoate (N-C6:0)  (cytosol)

508. Hydrolysis of Tetradecadienoyl Coenzyme A to Cis-5, 8-Tetradecadienoic Acid, EC 3.1.2.2
   H2O + Tetradecadienoyl Coenzyme A → CoA + H+ + Cia-5,8, Tetradecadienoic Acid  (cytosol)

509. Hydrolysis of Fatty Acyl Coenzyme A (14:1)
   H2O + Tetradecenoyl Coenzyme A (N-C14:1) → (9E)-tetradecenoic acid + CoA + H+  (cytosol)
   Genes: ACOT1

510. Formation of Hexanoic Acid
   H2O + hexanoyl-CoA → CoA + H+ + hexanoic acid  (cytosol)
   Evidence: PMID 8371066
   Note: https://www.springer.com/gp/book/9789400957800

511. Formation of 5-Hydroxy-Hexanoate
   H+ + hexanoic acid + NADPH + O2 → H2O + NADP+ + 5-Hydroxyhexanoic Acid  (cytosol)
   Evidence: PMID 8371066
   Note: https://www.springer.com/gp/book/9789400957800

512. Formation of 7-Hydroxy-Octanoate
   H+ + NADPH + O2 + octanoic acid → H2O + NADP+ + 7-Hydroxy-Octanoate  (cytosol)
   Evidence: PMID 8799296, 2094705

513. Formation of Ethylmalonyl Coa
   butyryl-CoA + CO2 → H+ + Ethylmalonyl Coenzyme A  (cytosol)
   Evidence: PMID 500826, 8283379, 22133302, 8725270

514. Formation of Ethylmalonic Acid
   H2O + Ethylmalonyl Coenzyme A → CoA + H+ + Ethylmalonic Acid  (cytosol)
   Evidence: PMID 500826, 8283379, 22133302, 8725270

515. Formation of Methyl-Succinyl Coa, EC 1.1.1.27
   Ethylmalonyl Coenzyme A → Methyl-Succinyl Coenzyme A  (cytosol)
   Evidence: PMID 8799296, 2094705

516. Formation of Methyl-Succinate
   H2O + Methyl-Succinyl Coenzyme A → CoA + H+ + Methyl-Succinate  (cytosol)
   Evidence: PMID 8799296, 2094705

517. Dehydrogenation of Heptadecanoyl Coa, EC 1.3.8.8
   FAD + heptadecanoyl-CoA → FADH2 + Trans-Delta-2-Heptadecanoyl Coenzyme A  (mitochondria)
   Genes: ACADL
   Note: Harpers illustrated Biochemistry (2009) 28th edition ISBN:9781282335806

518. Hydrolysis of Heptadecenoyl Coa, EC 3.1.2.2
   H2O + Trans-Delta-2-Heptadecanoyl Coenzyme A → CoA + H+ + Trans-Delta-2-Heptadecanoic Acid  (mitochondria)
   Genes: ACOT7 or ACOT8 or ACOT13 or ACOT2
   Evidence: PMID 11755680

519. Hydrolysis of Trans, Cis, Cis-2, 11, 14-Eicosatrienoyl Coenzyme A to Trans, Cis, Cis-2, 11, 14-Eicosatrienoic Acid, EC 3.1.2.2
   H2O + trans,cis,cis-2,11,14-eicosatrienoyl-CoA → CoA + H+ + Trans,Cis,Cis-2,11,14-Eicosatrienoic Acid  (cytosol)
   Genes: ACOT7 or ACOT13 or ACOT11 or ACOT1
   Evidence: PMID 11755680

520. Electron Transfer Flavoprotein
   FADH2 + Electron Transfer Flavoprotein Oxidized → FAD + Electron Transfer Flavoprotein Reduced  (mitochondria)
   Genes: ETFB and ETFA
   Evidence: PMID 3170610, 7601336

521. Electron Transfer Flavoprotein-Ubiquinone Oxidoreductase, EC 1.5.5.1
   ubiquinone + Electron Transfer Flavoprotein Reduced → ubiquinol + Electron Transfer Flavoprotein Oxidized  (mitochondria)
   Genes: ETFDH
   Evidence: PMID 10444348, 12049629

522. Peroxisomal Acyl Coenzyme A Thioesterase
   H2O + phytanoyl-CoA → CoA + H+ + Phytanate  (peroxisome)
   Genes: ACOT2
   Evidence: PMID 10944470

523. Fatty Acid Activation (C16Br), Peroxisomal
   ATP + CoA + Phytanate → AMP + phytanoyl-CoA + PPi  (peroxisome)
   Genes: SLC27A2
   Evidence: PMID 11591435

Boundary reactions, extracellular, both ways: Cis,Cis-11,14-Eicosadienoic Acid.

Subsystem: Fatty acid oxidation